One subsystem of DHQTi (BioSystemsUM/BioISO), a genome-scale metabolic model of Escherichia coli str. K-12 substr. MG1655: 219 reactions and 179 genes (part 2 of 2).

107. protoporphyrinogen oxidase (aerobic), EC 1.3.3.4
   1.5 O2 + Protoporphyrinogen IX => 3 H2O + Protoporphyrin  (cytoplasm)
   Genes: hemG

108. protoporphyrinogen oxidase (anaerobic), EC 1.3.3.4
   3 Fumarate + Protoporphyrinogen IX => Protoporphyrin + 3 Succinate  (cytoplasm)
   Genes: hemG

109. Oxygen Independent coproporphyrinogen-III oxidase, EC 1.3.98.3, 1.3.99.22
   2 S-Adenosyl-L-methionine + Coproporphyrinogen III => 2 CO2 + 2 5'-Deoxyadenosine + 2 L-Methionine + Protoporphyrinogen IX  (cytoplasm)
   Genes: hemN

110. O-Phospho-4-hydroxy-L-threonine:2-oxoglutarate aminotransferase, EC 2.6.1.52
   L-Glutamate + 2-Oxo-3-hydroxy-4-phosphobutanoate <=> 2-Oxoglutarate + O-Phospho-4-hydroxy-L-threonine  (cytoplasm)
   Genes: serC

111. 2-succinyl-5-enolpyruvyl-6-hydroxy-3-cyclohexene-1-carboxylate synthase, EC 2.2.1.9
   2-Oxoglutarate + H+ + Isochorismate => 2-succinyl-5-enolpyruvyl-6-hydroxy-3-cyclohexene-1-carboxylate + CO2  (cytoplasm)
   Genes: menD

112. 2-succinyl-6-hydroxy-2,4-cyclohexadiene 1-carboxylate synthase, EC 4.2.99.20
   2-succinyl-5-enolpyruvyl-6-hydroxy-3-cyclohexene-1-carboxylate => 2-Succinyl-6-hydroxy-2,4-cyclohexadiene-1-carboxylate + Pyruvate  (cytoplasm)
   Genes: menH

113. O-succinylbenzoate-CoA synthase, EC 4.2.1.113
   2-Succinyl-6-hydroxy-2,4-cyclohexadiene-1-carboxylate => H2O + o-Succinylbenzoate  (cytoplasm)
   Genes: menC

114. o-succinylbenzoate-CoA ligase, EC 6.2.1.26
   ATP + Coenzyme A + o-Succinylbenzoate => AMP + Diphosphate + O-Succinylbenzoyl-CoA  (cytoplasm)
   Genes: menE

115. 1,4-dihydroxy-2-napthoyl-CoA synthase
   H+ + O-Succinylbenzoyl-CoA => 1,4-dihydroxy-2-napthoyl-CoA + H2O  (cytoplasm)
   Genes: menB

116. 1,4-dihydroxy-2-napthoyl-CoA thioesterase
   1,4-dihydroxy-2-napthoyl-CoA + H2O => Coenzyme A + 1,4-Dihydroxy-2-naphthoate + H+  (cytoplasm)
   Genes: ybgC

117. 4-Hydroxy-L-threonine synthase, EC 4.2.3, 4.2.3.1
   H2O + O-Phospho-4-hydroxy-L-threonine => 4-Hydroxy-L-threonine + Phosphate  (cytoplasm)
   Genes: thrC

118. 4-amino-2-methyl-5-phosphomethylpyrimidine synthetase
   5-amino-1-(5-phospho-D-ribosyl)imidazole + H2O + Nicotinamide adenine dinucleotide => 4-Amino-2-methyl-5-phosphomethylpyrimidine + 2 Formate + 3 H+ + Nicotinamide adenine dinucleotide - reduced  (cytoplasm)
   Genes: thiC

119. phosphomethylpyrimidine kinase, EC 2.7.4.7
   4-Amino-2-methyl-5-phosphomethylpyrimidine + ATP => 2-Methyl-4-amino-5-hydroxymethylpyrimidine diphosphate + ADP  (cytoplasm)
   Genes: thiD

120. 2-Methyl-4-amino-5-hydroxymethylpyrimidine diphosphatase
   2-Methyl-4-amino-5-hydroxymethylpyrimidine diphosphate + H2O => 4-Amino-2-methyl-5-phosphomethylpyrimidine + H+ + Phosphate  (cytoplasm)
   Genes: cof or nudJ

121. aspartate 1-decarboxylase, EC 4.1.1.11
   L-Aspartate + H+ => beta-Alanine + CO2  (cytoplasm)
   Genes: panD

122. pantothenate synthase, EC 6.3.2.1
   beta-Alanine + ATP + (R)-Pantoate => AMP + H+ + (R)-Pantothenate + Diphosphate  (cytoplasm)
   Genes: panC

123. pantothenate kinase, EC 2.7.1.33
   ATP + (R)-Pantothenate => D-4'-Phosphopantothenate + ADP + H+  (cytoplasm)
   Genes: coaA

124. phosphopantothenate-cysteine ligase, EC 6.3.2.5
   D-4'-Phosphopantothenate + CTP + L-Cysteine => N-((R)-4-Phosphopantothenoyl)-L-cysteine + CMP + H+ + Diphosphate  (cytoplasm)
   Genes: dfp

125. phosphopantothenoylcysteine decarboxylase, EC 4.1.1.36
   N-((R)-4-Phosphopantothenoyl)-L-cysteine + H+ => CO2 + Pantetheine 4'-phosphate  (cytoplasm)
   Genes: dfp

126. pantetheine-phosphate adenylyltransferase, EC 2.7.7.3
   ATP + H+ + Pantetheine 4'-phosphate => Dephospho-CoA + Diphosphate  (cytoplasm)
   Genes: coaD

127. dephospho-CoA kinase, EC 2.7.1.24
   ATP + Dephospho-CoA => ADP + Coenzyme A + H+  (cytoplasm)
   Genes: coaE

128. triphosphoribosyl-dephospho-CoA synthase, EC 2.4.2.52
   ATP + Dephospho-CoA => 2'-(5''-triphosphoribosyl)-3'-dephospho-CoA + Adenine  (cytoplasm)
   Genes: citG

129. L-aspartate oxidase
   L-Aspartate + Ubiquinone-8 => H+ + Iminoaspartate + Ubiquinol-8  (cytoplasm)
   Genes: nadB

130. quinolinate synthase, EC 2.5.1.72
   Dihydroxyacetone phosphate + Iminoaspartate => 2 H2O + Phosphate + Quinolinate  (cytoplasm)
   Genes: nadA

131. nicotinate-nucleotide diphosphorylase (carboxylating), EC 2.4.2.19
   2 H+ + 5-Phospho-alpha-D-ribose 1-diphosphate + Quinolinate => CO2 + Nicotinate D-ribonucleotide + Diphosphate  (cytoplasm)
   Genes: nadC

132. Nicotinate-nucleotide dimethylbenzimidazole phosphoribosyltransferase, EC 2.4.2.21
   5,6-Dimethylbenzimidazole + Nicotinate D-ribonucleotide => N1-(5-Phospho-alpha-D-ribosyl)-5,6-dimethylbenzimidazole + H+ + Nicotinate  (cytoplasm)
   Genes: cobT

133. alpha-ribazole 5-phosphate phosphatase, EC 3.1.3.73
   N1-(5-Phospho-alpha-D-ribosyl)-5,6-dimethylbenzimidazole + H2O => Phosphate + N1-(alpha-D-ribosyl)-5,6-dimethylbenzimidazole  (cytoplasm)
   Genes: cobC

134. Adenosylcobalamin 5'-phosphate synthase, EC 2.7.8.26
   Adenosine-GDP-cobinamide + N1-(alpha-D-ribosyl)-5,6-dimethylbenzimidazole => Adenosylcobalamin + GMP + H+  (cytoplasm)
   Genes: cobS

135. cob(I)alamin adenosyltransferase, EC 2.5.1.17
   ATP + Cob(I)alamin + H+ <=> Adenosylcobalamin + Inorganic triphosphate  (cytoplasm)
   Genes: btuR

136. Cobinamide adenyltransferase, EC 2.5.1.17
   ATP + Cobinamide + H+ <=> Adenosyl cobinamide + Inorganic triphosphate  (cytoplasm)
   Genes: btuR

137. Adenosyl cobinamide kinase, EC 2.7.1.156
   Adenosyl cobinamide + ATP => Adenosyl cobinamide phosphate + ADP + H+  (cytoplasm)
   Genes: cobU

138. Adenosyl cobinamide phosphate guanyltransferase, EC 2.7.7.62
   Adenosyl cobinamide phosphate + GTP + H+ => Adenosine-GDP-cobinamide + Diphosphate  (cytoplasm)
   Genes: cobU

139. nicotinic acid mononucleotide pyrophosphorylase, EC 2.4.2.11
   ATP + H2O + Nicotinate + 5-Phospho-alpha-D-ribose 1-diphosphate => ADP + Nicotinate D-ribonucleotide + Phosphate + Diphosphate  (cytoplasm)
   Genes: pncB

140. L-aspartate oxidase
   L-Aspartate + Menaquinone 8 => H+ + Iminoaspartate + Menaquinol 8  (cytoplasm)
   Genes: nadB

141. L-aspartate oxidase, EC 1.5.99
   L-Aspartate + Fumarate => H+ + Iminoaspartate + Succinate  (cytoplasm)
   Genes: nadB

142. L-aspartate oxidase, EC 1.4.3.16
   L-Aspartate + O2 => H+ + Hydrogen peroxide + Iminoaspartate  (cytoplasm)
   Genes: nadB

143. Biotin sulfoxide reductase
   d-biotin d-sulfoxide + H+ + Nicotinamide adenine dinucleotide - reduced => Biotin + H2O + Nicotinamide adenine dinucleotide  (cytoplasm)
   Genes: bisC

144. Biotin sulfoxide reductase, EC 1.-.-.-
   d-biotin d-sulfoxide + H+ + Nicotinamide adenine dinucleotide phosphate - reduced => Biotin + H2O + Nicotinamide adenine dinucleotide phosphate  (cytoplasm)
   Genes: bisC

145. Chorismate pyruvate lyase, EC 4.1.3.40
   chorismate => 4-Hydroxybenzoate + Pyruvate  (cytoplasm)
   Genes: ubiC

146. cyclic pyranopterin monophosphate synthase, EC 4.1.99.18
   GTP + H2O => cyclic pyranopterin monophosphate + Diphosphate  (cytoplasm)
   Genes: moaA and moaC

147. 3,4-Dihydroxy-2-butanone-4-phosphate synthase, EC 4.1.99.12
   D-Ribulose 5-phosphate => 3,4-dihydroxy-2-butanone 4-phosphate + Formate + H+  (cytoplasm)
   Genes: ribB

148. riboflavin synthase, EC 2.5.1.9
   4-(1-D-Ribitylamino)-5-aminouracil + 3,4-dihydroxy-2-butanone 4-phosphate => 6,7-Dimethyl-8-(1-D-ribityl)lumazine + 2 H2O + Phosphate  (cytoplasm)
   Genes: ribC

149. riboflavin synthase, EC 2.5.1.9
   2 6,7-Dimethyl-8-(1-D-ribityl)lumazine => 4-(1-D-Ribitylamino)-5-aminouracil + Riboflavin  (cytoplasm)
   Genes: ribE

150. flavin reductase, EC 1.5.1.30
   H+ + Nicotinamide adenine dinucleotide phosphate - reduced + Riboflavin => Nicotinamide adenine dinucleotide phosphate + Reduced riboflavin  (cytoplasm)
   Genes: fre or (cysI and cysJ)

151. flavin reductase (NAD), EC 1.5.1.30
   H+ + Nicotinamide adenine dinucleotide - reduced + Riboflavin => Nicotinamide adenine dinucleotide + Reduced riboflavin  (cytoplasm)
   Genes: fre

152. riboflavin kinase, EC 2.7.1.26
   ATP + Riboflavin => ADP + FMN + H+  (cytoplasm)
   Genes: ribF

153. FMN adenylyltransferase, EC 2.7.7.2
   ATP + FMN + H+ => Flavin adenine dinucleotide oxidized + Diphosphate  (cytoplasm)
   Genes: ribF

154. FMN reductase, EC 1.5.1.-, 1.5.1.36, 1.5.1.39
   FMN + H+ + Nicotinamide adenine dinucleotide - reduced => Reduced FMN + Nicotinamide adenine dinucleotide  (cytoplasm)
   Genes: ssuE or fre

155. FMN reductase, EC 1.5.1.-, 1.5.1.38, 1.5.1.39
   FMN + H+ + Nicotinamide adenine dinucleotide phosphate - reduced => Reduced FMN + Nicotinamide adenine dinucleotide phosphate  (cytoplasm)
   Genes: fre or ssuE or (cysI and cysJ)

156. 2,3-dihydroxybenzoylserine hydrolase
   2,3-dihydroxybenzoylserine + H2O => 2,3-Dihydroxybenzoate + L-Serine  (cytoplasm)

157. 2,3-dihydro-2,3-dihydroxybenzoate dehydrogenase, EC 1.3.1.28
   2,3-Dihydro-2,3-dihydroxybenzoate + Nicotinamide adenine dinucleotide <=> 2,3-Dihydroxybenzoate + H+ + Nicotinamide adenine dinucleotide - reduced  (cytoplasm)
   Genes: entA

158. 2,3-dihydroxybenzoate adenylate synthase, EC 2.7.7.58
   2,3-Dihydroxybenzoate + ATP + H+ => (2,3-Dihydroxybenzoyl)adenylate + Diphosphate  (cytoplasm)
   Genes: entE

159. enterochelin synthase
   3 (2,3-Dihydroxybenzoyl)adenylate + 3 L-seryl-AMP => 6 AMP + Enterochelin + 9 H+  (cytoplasm)
   Genes: entD

160. (L-seryl)adenylate synthase
   ATP + H+ + L-Serine <=> Diphosphate + L-seryl-AMP  (cytoplasm)
   Genes: entF

161. 1-Deoxy-D-xylulose kinase, EC 2.7.1
   ATP + 1-deoxy-D-xylulose => ADP + 1-deoxy-D-xylulose 5-phosphate + H+  (cytoplasm)
   Genes: xylB

162. Erythrose 4-phosphate dehydrogenase, EC 1.2.1.72
   D-Erythrose 4-phosphate + H2O + Nicotinamide adenine dinucleotide <=> 4-Phospho-D-erythronate + 2 H+ + Nicotinamide adenine dinucleotide - reduced  (cytoplasm)
   Genes: epd or gapA

163. Erythronate 4-phosphate (4per) dehydrogenase, EC 1.1.1.290
   4-Phospho-D-erythronate + Nicotinamide adenine dinucleotide <=> H+ + Nicotinamide adenine dinucleotide - reduced + 2-Oxo-3-hydroxy-4-phosphobutanoate  (cytoplasm)
   Genes: pdxB

164. FAD reductase, EC 1.5.1.36, 1.5.1.37, 1.5.1.45
   Flavin adenine dinucleotide oxidized + H+ + Nicotinamide adenine dinucleotide - reduced => Flavin adenine dinucleotide reduced + Nicotinamide adenine dinucleotide  (cytoplasm)
   Genes: fre

165. FAD reductase, EC 1.5.1.30, 1.5.1.45
   Flavin adenine dinucleotide oxidized + H+ + Nicotinamide adenine dinucleotide phosphate - reduced => Flavin adenine dinucleotide reduced + Nicotinamide adenine dinucleotide phosphate  (cytoplasm)
   Genes: cysI and cysJ

166. GDP diphosphokinase, EC 2.7.6.5
   ATP + GDP => AMP + H+ + Guanosine 3',5'-bis(diphosphate)  (cytoplasm)
   Genes: relA or spoT

167. guanosine-3',5'-bis(diphosphate) 3'-diphosphatase, EC 3.1.7.2
   H2O + Guanosine 3',5'-bis(diphosphate) => GDP + Diphosphate  (cytoplasm)
   Genes: spoT

168. glutathione hydralase (periplasmic), EC 3.4.19, 3.4.19.13
   Reduced glutathione + H2O => Cys-Gly + L-Glutamate  (periplasm)
   Genes: ggt

169. GTP cyclohydrolase I, EC 3.5.4.16
   GTP + H2O => 2-Amino-4-hydroxy-6-(erythro-1,2,3-trihydroxypropyl)dihydropteridine triphosphate + Formate + H+  (cytoplasm)
   Genes: folE

170. 6-carboxy-5,6,7,8-tetrahydropterin synthase, EC 4.1.2.50
   2-Amino-4-hydroxy-6-(erythro-1,2,3-trihydroxypropyl)dihydropteridine triphosphate + H2O => Acetaldehyde + 6-carboxy-5,6,7,8-tetrahydropterin + H+ + Inorganic triphosphate  (cytoplasm)
   Genes: queD

171. 7-deaza-7-carboxyguanine synthase, EC 4.3.99.3
   6-carboxy-5,6,7,8-tetrahydropterin + H+ => 7-deaza-7-carboxyguanine + Ammonium  (cytoplasm)

172. 7-cyano-7-carbaguanine synthase, EC 6.3.4.20
   ATP + 7-deaza-7-carboxyguanine + Ammonium => ADP + H+ + H2O + Phosphate + 7-cyano-7-carbaguanine  (cytoplasm)
   Genes: queC

173. 7-cyano-7-deazaguanine reductase, EC 1.7.1.13
   3 H+ + 2 Nicotinamide adenine dinucleotide phosphate - reduced + 7-cyano-7-carbaguanine => 2 Nicotinamide adenine dinucleotide phosphate + 7-aminomethyl-7-deazaguanine  (cytoplasm)
   Genes: queF

174. dihydroneopterin triphosphate 2'-epimerase, EC 5.1.99.
   2-Amino-4-hydroxy-6-(erythro-1,2,3-trihydroxypropyl)dihydropteridine triphosphate <=> dihydromonapterin-triphosphate  (cytoplasm)
   Genes: folX

175. Dihydroneopterin triphosphate pyrophosphatase, EC 3.6.1.67
   2-Amino-4-hydroxy-6-(erythro-1,2,3-trihydroxypropyl)dihydropteridine triphosphate + H2O => Dihydroneopterin monophosphate + H+ + Diphosphate  (cytoplasm)
   Genes: mutT or nudB

176. Dihydroneopterin monophosphate dephosphorylase, EC 3.6.1, 3.6.1.-
   Dihydroneopterin monophosphate + H2O => Dihydroneopterin + Phosphate  (cytoplasm)

177. dihydroneopterin aldolase reversible, EC 4.1.2.25
   Dihydroneopterin <=> 6-hydroxymethyl dihydropterin + Glycolaldehyde  (cytoplasm)
   Genes: folB

178. 6-hydroxymethyl-dihydropterin pyrophosphokinase, EC 2.7.6.3
   6-hydroxymethyl dihydropterin + ATP => 6-hydroxymethyl-dihydropterin pyrophosphate + AMP + H+  (cytoplasm)
   Genes: folK

179. Dihydroneopterin epimerase
   Dihydroneopterin <=> Dihydromonapterin  (cytoplasm)
   Genes: folB

180. Dihydromonapterin reductase
   Dihydromonapterin + H+ + Nicotinamide adenine dinucleotide phosphate - reduced => Nicotinamide adenine dinucleotide phosphate + Tetrahydromonapterin  (cytoplasm)
   Genes: folM

181. GTP cyclohydrolase II (25drapp), EC 3.5.4.25
   GTP + 3 H2O => 2,5-Diamino-6-(ribosylamino)-4-(3H)-pyrimidinone 5'-phosphate + Formate + 2 H+ + Diphosphate  (cytoplasm)
   Genes: ribA

182. diaminohydroxyphosphoribosylaminopryrimidine deaminase (25drapp), EC 3.5.4.26
   2,5-Diamino-6-(ribosylamino)-4-(3H)-pyrimidinone 5'-phosphate + H+ + H2O => 5-Amino-6-(5'-phosphoribosylamino)uracil + Ammonium  (cytoplasm)
   Genes: ribD

183. 5-amino-6-(5-phosphoribosylamino)uracil reductase, EC 1.1.1.193
   5-Amino-6-(5'-phosphoribosylamino)uracil + H+ + Nicotinamide adenine dinucleotide phosphate - reduced => 5-Amino-6-(5'-phosphoribitylamino)uracil + Nicotinamide adenine dinucleotide phosphate  (cytoplasm)
   Genes: ribD

184. pyrimidine phosphatase, EC 3.1.3.-, 3.1.3.104
   5-Amino-6-(5'-phosphoribitylamino)uracil + H2O => 4-(1-D-Ribitylamino)-5-aminouracil + Phosphate  (cytoplasm)

185. GTP diphosphokinase, EC 2.7.6.5
   ATP + GTP => AMP + Guanosine 3'-diphosphate 5'-triphosphate + H+  (cytoplasm)
   Genes: relA

186. guanosine 3'-diphosphate 5'-triphosphate 3'-diphosphatase, EC 3.1.7.2
   Guanosine 3'-diphosphate 5'-triphosphate + H2O => GTP + Diphosphate  (cytoplasm)
   Genes: spoT

187. guanosine-5'-triphosphate,3'-diphosphate diphosphatase, EC 3.6.1.40
   Guanosine 3'-diphosphate 5'-triphosphate + H2O => H+ + Phosphate + Guanosine 3',5'-bis(diphosphate)  (cytoplasm)
   Genes: gpp

188. hydroxyethylthiazole kinase, EC 2.7.1.50
   4-Methyl-5-(2-hydroxyethyl)-thiazole + ATP => 4-Methyl-5-(2-phosphoethyl)-thiazole + ADP + H+  (cytoplasm)
   Genes: thiM

189. hydroxymethylpyrimidine kinase (ATP), EC 2.7.1.49
   4-Amino-5-hydroxymethyl-2-methylpyrimidine + ATP => 4-Amino-2-methyl-5-phosphomethylpyrimidine + ADP + H+  (cytoplasm)
   Genes: thiD or pdxK

190. isochorismate synthase, EC 5.4.99.6
   chorismate <=> Isochorismate  (cytoplasm)
   Genes: menF

191. isochorismatase, EC 3.3.2.1
   H2O + Isochorismate => 2,3-Dihydro-2,3-dihydroxybenzoate + Pyruvate  (cytoplasm)
   Genes: entB

192. Isochorismate Synthase
   chorismate => Isochorismate  (cytoplasm)
   Genes: entC

193. Lipoate-ATP adenylate transferase, EC 2.7.7.63, 6.3.1.20
   ATP + Lipoate => lipoyl-AMP + Diphosphate  (cytoplasm)
   Genes: lplA

194. Lipoyl-adenylate protein ligase
   lipoyl-AMP => AMP + lipoate (protein bound)  (cytoplasm)
   Genes: lplA

195. Lipoyl(octanoyl) transferase
   H+ + Octanoyl-ACP (n-C8:0ACP) => acyl carrier protein + octanoate (protein bound)  (cytoplasm)
   Genes: lipB

196. Malonyl-CoA methyltransferase
   S-Adenosyl-L-methionine + Malonyl-CoA => S-Adenosyl-L-homocysteine + malonyl-CoA methyl ester  (cytoplasm)
   Genes: bioC

197. 3-Oxo-glutaryl-[ACP] methyl ester synthase
   H+ + Malonyl-[acyl-carrier protein] + malonyl-CoA methyl ester => CO2 + Coenzyme A + 3-Oxo-glutaryl-[acyl-carrier protein] methyl ester  (cytoplasm)
   Genes: fabH

198. 3-Oxo-glutaryl-[ACP] methyl ester reductase, EC 1.1.1.100
   H+ + Nicotinamide adenine dinucleotide phosphate - reduced + 3-Oxo-glutaryl-[acyl-carrier protein] methyl ester => 3-Hydroxyglutaryl-[acyl-carrier protein] methyl ester + Nicotinamide adenine dinucleotide phosphate  (cytoplasm)
   Genes: fabG

199. 3-Oxo-glutaryl-[ACP] methyl ester dehydratase, EC 4.2.1.59
   3-Hydroxyglutaryl-[acyl-carrier protein] methyl ester => Enoylglutaryl-[acyl-carrier protein] methyl ester + H2O  (cytoplasm)
   Genes: fabZ

200. Enoylglutaryl-[ACP] methyl ester reductase, EC 1.3.1.10
   Enoylglutaryl-[acyl-carrier protein] methyl ester + H+ + Nicotinamide adenine dinucleotide phosphate - reduced => Glutaryl-[acyl-carrier protein] methyl ester + Nicotinamide adenine dinucleotide phosphate  (cytoplasm)
   Genes: fabI

201. 3-Oxo-pimeloyl-[ACP] methyl ester synthase, EC 2.3.1.41
   Glutaryl-[acyl-carrier protein] methyl ester + H+ + Malonyl-[acyl-carrier protein] => acyl carrier protein + CO2 + 3-Oxo-pimeloyl-[acyl-carrier protein] methyl ester  (cytoplasm)
   Genes: fabB

202. 3-Oxo-pimeloyl-[ACP] methyl ester reductase, EC 1.1.1.100
   H+ + Nicotinamide adenine dinucleotide phosphate - reduced + 3-Oxo-pimeloyl-[acyl-carrier protein] methyl ester => 3-Hydroxypimeloyl-[acyl-carrier protein] methyl ester + Nicotinamide adenine dinucleotide phosphate  (cytoplasm)
   Genes: fabG

203. 3-Oxo-pimeloyl-[ACP] methyl ester dehydratase, EC 4.2.1.59
   3-Hydroxypimeloyl-[acyl-carrier protein] methyl ester => Enoylpimeloyl-[acyl-carrier protein] methyl ester + H2O  (cytoplasm)
   Genes: fabZ

204. Enoylpimeloyl-[ACP] methyl ester reductase, EC 1.3.1.10
   Enoylpimeloyl-[acyl-carrier protein] methyl ester + H+ + Nicotinamide adenine dinucleotide phosphate - reduced => Nicotinamide adenine dinucleotide phosphate + Pimeloyl-[acyl-carrier protein] methyl ester  (cytoplasm)
   Genes: fabI

205. Pimeloyl-[ACP] methyl ester esterase, EC 3.1.1.85
   H2O + Pimeloyl-[acyl-carrier protein] methyl ester => Methanol + Pimeloyl-[acyl-carrier protein]  (cytoplasm)
   Genes: bioH

206. 3-methyl-2-oxobutanoate hydroxymethyltransferase, EC 2.1.2.11
   3-Methyl-2-oxobutanoate + H2O + 5,10-Methylenetetrahydrofolate => 2-Dehydropantoate + 5,6,7,8-Tetrahydrofolate  (cytoplasm)
   Genes: panB

207. 2-dehydropantoate 2-reductase, EC 1.1.1.169
   2-Dehydropantoate + H+ + Nicotinamide adenine dinucleotide phosphate - reduced => Nicotinamide adenine dinucleotide phosphate + (R)-Pantoate  (cytoplasm)
   Genes: panE or ilvC

208. NAD diphosphatase, EC 3.6.1.22
   H2O + Nicotinamide adenine dinucleotide => AMP + 2 H+ + NMN  (cytoplasm)
   Genes: nudC or ligA

209. nicotinamide-nucleotide adenylyltransferase, EC 2.7.7.1
   ATP + H+ + NMN => Nicotinamide adenine dinucleotide + Diphosphate  (cytoplasm)
   Genes: nadR or nadD

210. nicotinamide-nucleotide amidase, EC 3.5.1.42
   H2O + NMN => Ammonium + Nicotinate D-ribonucleotide  (cytoplasm)

211. NMN nucleosidase, EC 3.2.2.14
   H2O + NMN => H+ + Nicotinamide + alpha-D-Ribose 5-phosphate  (cytoplasm)

212. nicotinamidase, EC 3.5.1.19
   H2O + Nicotinamide => Nicotinate + Ammonium  (cytoplasm)
   Genes: pncA

213. NAD kinase, EC 2.7.1.23
   ATP + Nicotinamide adenine dinucleotide => ADP + H+ + Nicotinamide adenine dinucleotide phosphate  (cytoplasm)
   Genes: nadK

214. NAD nucleosidase, EC 3.2.2.5
   H2O + Nicotinamide adenine dinucleotide => ADPribose + H+ + Nicotinamide  (cytoplasm)

215. NADP phosphatase, EC 3.1.3.-, 3.1.3.1, 3.1.3.2
   H2O + Nicotinamide adenine dinucleotide phosphate => Nicotinamide adenine dinucleotide + Phosphate  (cytoplasm)

216. NAD synthase (nh3), EC 6.3.1.5
   ATP + Deamino-NAD+ + Ammonium => AMP + H+ + Nicotinamide adenine dinucleotide + Diphosphate  (cytoplasm)
   Genes: nadE

217. Octanoate non-lipoylated apo domain ligase
   ATP + H+ + octanoate (n-C8:0) => AMP + octanoate (protein bound) + Diphosphate  (cytoplasm)
   Genes: lplA

218. thiamine kinase, EC 2.7.1.89
   ATP + Thiamin => ADP + H+ + Thiamin monophosphate  (cytoplasm)
   Genes: thiK

219. tyrosine lyase, EC 4.1.99.19
   S-Adenosyl-L-methionine + Nicotinamide adenine dinucleotide phosphate - reduced + L-Tyrosine => p-Cresol + 5'-Deoxyadenosine + dehydroglycine + H+ + L-Methionine + Nicotinamide adenine dinucleotide phosphate  (cytoplasm)
   Genes: thiG

Subsystem: Cofactor and Prosthetic Group Biosynthesis